SRR9220611.asm1 (Gibbons-Lab/2021_microbiome_course_data): Fatty Acid Degradation
Organism: an organism or community that the file does not name
7 reactions and 10 genes.
The model file names no subsystems; reactions are grouped by the subsystem or pathway that their identifiers have in BiGG, VMH, KEGG or MetaCyc, so a group may be only a fragment of its pathway.

1. Acyl-CoA dehydrogenase (butanoyl-CoA) (ACOAD1), EC 1.3.1.44, 1.3.1.9, 1.3.99.2
   Crotonoyl-CoA + H+ + Nicotinamide adenine dinucleotide - reduced => Butanoyl-CoA + Nicotinamide adenine dinucleotide  (cytosol)
   Genes: k141_79_215

2. Acyl-CoA dehydrogenase (hexanoyl-CoA) (ACOAD2), EC 1.3.1.44
   H+ + Trans-Hex-2-enoyl-CoA + Nicotinamide adenine dinucleotide - reduced <=> Hexanoyl-CoA (n-C6:0CoA) + Nicotinamide adenine dinucleotide  (cytosol)
   Genes: k141_76_6 or k141_79_215

3. Acyl-CoA dehydrogenase (octanoyl-CoA) (ACOAD3), EC 1.3.99.3
   Nicotinamide adenine dinucleotide + Octanoyl-CoA (n-C8:0CoA) <=> H+ + Nicotinamide adenine dinucleotide - reduced + Trans-Oct-2-enoyl-CoA  (cytosol)
   Genes: k141_76_6 or k141_79_215

4. Fatty acid  CoA ligase  tetradecanoate (FACOAL140)
   ATP + Coenzyme A + Tetradecanoate (n-C14:0) => AMP + Diphosphate + Tetradecanoyl-CoA (n-C14:0CoA)  (cytosol)
   Genes: k141_105_77 or k141_14_43 or k141_14_56 or k141_29_167 or k141_29_268

5. Acyl-CoA dehydrogenase (tetradecanoyl-CoA) (ACOAD6), EC 1.3.99.3
   Nicotinamide adenine dinucleotide + Tetradecanoyl-CoA (n-C14:0CoA) <=> H+ + Nicotinamide adenine dinucleotide - reduced + Trans-Tetradec-2-enoyl-CoA  (cytosol)
   Genes: k141_76_6 or k141_79_215

6. 3 hydroxyacyl CoA dehydratase  3 hydroxybutanoyl CoA (HBCE)
   (S)-3-Hydroxybutanoyl-CoA <=> (R)-3-Hydroxybutyryl-CoA  (cytosol)
   Genes: k141_105_96 or k141_51_5

7. R hydroxy acyl CoA thioesterase  C40 (HBRCH)
   (R)-3-Hydroxybutyryl-CoA + H2O => (R)-3-Hydroxybutanoate + Coenzyme A + H+  (cytosol)
   Genes: k141_108_42